Glycerophospholipid metabolism in Helicobacter pylori HP250ASii (part 2 of 2)
Subsystem of AGORA2 Helicobacter pylori HP250ASii, a genome-scale metabolic model of Helicobacter pylori HP250ASii, version 2.01. It holds 148 reactions and 33 genes.
Reactions are grouped by the subsystem they have in other AGORA2 strains.

reaction | equation | compartment | EC | gene rule | PMID
PGSAAI15: anteisopentadecanoyl-CDPdiacylglycerolsn-glycerol-3-phosphate 3-phosphatidyltransferase | CDP-1,2-dianteisopentadecanoylglycerol (12-methyl-tetradecanoyl, anteiso-C15) + Glycerol 3-phosphate → CMP + proton + Phosphatidylglycerophosphate (12-methyl-tetradecanoyl, anteiso-C15) | cytoplasm | 2.7.8.5 | HMPREF1442_RS0101745 or WP_000866199.1 | -
PGPPAI15: anteisopentadecanoyl-Phosphatidylglycerophosphate phosphohydrolase | Water + Phosphatidylglycerophosphate (12-methyl-tetradecanoyl, anteiso-C15) → Phosphatidylglycerol (12-methyl-tetradecanoyl, anteiso-C15) + hydrogenphosphate | cytoplasm | 3.1.3.27 | HMPREF1442_RS05915 or WP_001949302.1 | -
PSSAAI15: anteisopentadecanoyl-CDPdiacylglycerol-serine O-phosphatidyltransferase | CDP-1,2-dianteisopentadecanoylglycerol (12-methyl-tetradecanoyl, anteiso-C15) + L-serine → CMP + proton + Phosphatidylserine (12-methyl-tetradecanoyl, anteiso-C15) | cytoplasm | 2.7.8.8 | WP_001943164.1 or HMPREF1442_RS03935 | -
PSDAI15: anteisopentadecanoyl-phosphatidylserine decarboxylase | proton + Phosphatidylserine (12-methyl-tetradecanoyl, anteiso-C15) → Carbon dioxide + Phosphatidylethanolamine (12-methyl-tetradecanoyl, anteiso-C15) | cytoplasm | 4.1.1.65 | WP_001983161.1 | -
G3PATAI15: anteisopentadecanoyl-glycerol-3-phosphate O-acyltransferase | fa4coa,Anteiso-C15:0 CoA Anteisopentadecanoyl-CoA + Glycerol 3-phosphate + proton → 1-anteisopentadecanoyl-sn-glycerol 3-phosphate (12-methyl-tetradecanoyl, anteiso-C15) + Coenzyme A | cytoplasm | 2.3.1.15 | WP_001877123.1 or (HMPREF1442_RS07080 and HMPREF1442_RS08280) | -
ACOAAGPATAI17: anteisoheptadecanoyl-1-acylglycerol-3-phosphate O-acyltransferase | 1-anteisoheptadecanoyl-sn-glycerol 3-phosphate (14-methyl-hexadecanoyl, anteiso-C17) + fa12coa,Anteiso-C17:0 CoA Anteisoheptadecanoyl-CoA → Coenzyme A + 1,2-dianteisoheptadecanoyl-sn-glycerol 3-phosphate (14-methyl-hexadecanoyl, anteiso-C17) | cytoplasm | 2.3.1.51 | HMPREF1442_RS09325 | -
DASYNAI17: anteisoheptadecanoyl-phosphatidate cytidylyltransferase | CTP + proton + 1,2-dianteisoheptadecanoyl-sn-glycerol 3-phosphate (14-methyl-hexadecanoyl, anteiso-C17) → CDP-1,2-dianteisoheptadecanoylglycerol (14-methyl-hexadecanoyl, anteiso-C17) + Diphosphate | cytoplasm | 2.7.7.41 | HMPREF1442_RS07150 or WP_001949773.1 or HMPREF1442_RS10095 | -
PGSAAI17: anteisoheptadecanoyl-CDPdiacylglycerolsn-glycerol-3-phosphate 3-phosphatidyltransferase | CDP-1,2-dianteisoheptadecanoylglycerol (14-methyl-hexadecanoyl, anteiso-C17) + Glycerol 3-phosphate → CMP + proton + Phosphatidylglycerophosphate (14-methyl-hexadecanoyl, anteiso-C17) | cytoplasm | 2.7.8.5 | WP_000866199.1 or HMPREF1442_RS0101745 | -
PGPPAI17: anteisoheptadecanoyl-Phosphatidylglycerophosphate phosphohydrolase | Water + Phosphatidylglycerophosphate (14-methyl-hexadecanoyl, anteiso-C17) → Phosphatidylglycerol (14-methyl-hexadecanoyl, anteiso-C17) + hydrogenphosphate | cytoplasm | 3.1.3.27 | HMPREF1442_RS05915 or WP_001949302.1 | -
PSSAAI17: anteisoheptadecanoyl-CDPdiacylglycerol-serine O-phosphatidyltransferase | CDP-1,2-dianteisoheptadecanoylglycerol (14-methyl-hexadecanoyl, anteiso-C17) + L-serine → CMP + proton + Phosphatidylserine (14-methyl-hexadecanoyl, anteiso-C17) | cytoplasm | 2.7.8.8 | HMPREF1442_RS03935 or WP_001943164.1 | -
PSDAI17: anteisoheptadecanoyl-phosphatidylserine decarboxylase | proton + Phosphatidylserine (14-methyl-hexadecanoyl, anteiso-C17) → Carbon dioxide + Phosphatidylethanolamine (14-methyl-hexadecanoyl, anteiso-C17) | cytoplasm | 4.1.1.65 | WP_001983161.1 | -
G3PATAI17: anteisoheptadecanoyl-glycerol-3-phosphate O-acyltransferase | fa12coa,Anteiso-C17:0 CoA Anteisoheptadecanoyl-CoA + Glycerol 3-phosphate → 1-anteisoheptadecanoyl-sn-glycerol 3-phosphate (14-methyl-hexadecanoyl, anteiso-C17) + Coenzyme A | cytoplasm | 2.3.1.15 | WP_001877123.1 or (HMPREF1442_RS07080 and HMPREF1442_RS08280) | -
ALAAH: N-Acyl-L-amino-acid amidohydrolase | N-Acyl-L-amino acid + Water ⇌ R total + proton + L-2-Amino acid | cytoplasm | - | WP_001949770.1 | -
CHCOAL: 6-carboxyhexanoate-CoA ligase | ATP + Coenzyme A + Pimelate → AMP + Pimeloyl-CoA + Diphosphate | cytoplasm | 6.2.1.14 | - | -
CHOLDH: Choline dehydrogenase (NADP) | Choline + Nicotinamide adenine dinucleotide phosphate ⇌ betaine aldehyde + proton + Nicotinamide adenine dinucleotide phosphate - reduced | cytoplasm | - | WP_025448456.1 or HMPREF1442_RS07785 or HMPREF1442_RS05550 | -
DAGK120: diacylglycerol kinase (n-C12:0) | 1,2-Diacyl-sn-glycerol (didodecanoyl, n-C12:0) + ATP → ADP + proton + 1,2-didodecanoyl-sn-glycerol 3-phosphate | cytoplasm | 2.7.1.107 | WP_001949169.1 or HMPREF1442_RS04720 | -
DASYN120: CDP-diacylglycerol synthetase (n-C12:0) | CTP + proton + 1,2-didodecanoyl-sn-glycerol 3-phosphate → CDP-1,2-didodecanoylglycerol + Diphosphate | cytoplasm | 2.7.7.41 | WP_001949773.1 or HMPREF1442_RS10095 or HMPREF1442_RS07150 | -
CDAPPA120: CDP-Diacylglycerol pyrophostatase (n-C12:0) | CDP-1,2-didodecanoylglycerol + Water → CMP + 2 proton + 1,2-didodecanoyl-sn-glycerol 3-phosphate | cytoplasm | 3.6.1.26 | HMPREF1442_RS06580 | -
PGSA120: Phosphatidylglycerol synthase (n-C12:0) | CDP-1,2-didodecanoylglycerol + Glycerol 3-phosphate → CMP + proton + Phosphatidylglycerophosphate (didodecanoyl, n-C12:0) | cytoplasm | 2.7.8.5 | HMPREF1442_RS0101745 or WP_000866199.1 | -
PGPP120: phosphatidylglycerol phosphate phosphatase (n-C14:0) | Water + Phosphatidylglycerophosphate (didodecanoyl, n-C12:0) → Phosphatidylglycerol (didodecanoyl, n-C12:0) + hydrogenphosphate | cytoplasm | 3.1.3.27 | WP_001949302.1 or HMPREF1442_RS05915 | -
PSSA120: Phosphatidylserine syntase (n-C12:0) | CDP-1,2-didodecanoylglycerol + L-serine → CMP + proton + phosphatidylserine (didodecanoyl, n-C12:0) | cytoplasm | 2.7.8.8 | HMPREF1442_RS03935 or WP_001943164.1 | -
PSD120: Phosphatidylserine decarboxylase (n-C12:0) | proton + phosphatidylserine (didodecanoyl, n-C12:0) → Carbon dioxide + phosphatidylethanolamine (didodecanoyl, n-C12:0) | cytoplasm | 4.1.1.65 | WP_001983161.1 | -
DAGK140: diacylglycerol kinase (n-C14:0) | 1,2-Diacyl-sn-glycerol (ditetradecanoyl, n-C14:0) + ATP → ADP + proton + 1,2-ditetradecanoyl-sn-glycerol 3-phosphate | cytoplasm | 2.7.1.107 | HMPREF1442_RS04720 or WP_001949169.1 | -
DAGK141: diacylglycerol kinase (n-C14:1) | 1,2-Diacyl-sn-glycerol (ditetradec-7-enoyl, n-C14:1) + ATP → ADP + proton + 1,2-ditetradec-7-enoyl-sn-glycerol 3-phosphate | cytoplasm | 2.7.1.107 | HMPREF1442_RS04720 or WP_001949169.1 | -
DASYN141: CDP-diacylglycerol synthetase (n-C14:1) | CTP + proton + 1,2-ditetradec-7-enoyl-sn-glycerol 3-phosphate → CDP-1,2-ditetradec-7-enoylglycerol + Diphosphate | cytoplasm | 2.7.7.41 | WP_001949773.1 or HMPREF1442_RS10095 or HMPREF1442_RS07150 | -
CDAPPA141: CDP-Diacylglycerol pyrophostatase (n-C14:1) | CDP-1,2-ditetradec-7-enoylglycerol + Water → CMP + 2 proton + 1,2-ditetradec-7-enoyl-sn-glycerol 3-phosphate | cytoplasm | 3.6.1.26 | HMPREF1442_RS06580 | -
PGSA141: Phosphatidylglycerol synthase (n-C14:1) | CDP-1,2-ditetradec-7-enoylglycerol + Glycerol 3-phosphate → CMP + proton + Phosphatidylglycerophosphate (ditetradec-7-enoyl, n-C14:1) | cytoplasm | 2.7.8.5 | WP_000866199.1 or HMPREF1442_RS0101745 | -
PGPP141: phosphatidylglycerol phosphate phosphatase (n-C14:1) | Water + Phosphatidylglycerophosphate (ditetradec-7-enoyl, n-C14:1) → Phosphatidylglycerol (ditetradec-7-enoyl, n-C14:1) + hydrogenphosphate | cytoplasm | 3.1.3.27 | HMPREF1442_RS05915 or WP_001949302.1 | -
PSSA141: Phosphatidylserine syntase (n-C14:1) | CDP-1,2-ditetradec-7-enoylglycerol + L-serine → CMP + proton + phosphatidylserine (ditetradec-7-enoyl, n-C14:1) | cytoplasm | 2.7.8.8 | WP_001943164.1 or HMPREF1442_RS03935 | -
PSD141: Phosphatidylserine decarboxylase (n-C14:1) | proton + phosphatidylserine (ditetradec-7-enoyl, n-C14:1) → Carbon dioxide + phosphatidylethanolamine (ditetradec-7-enoyl, n-C14:1) | cytoplasm | 4.1.1.65 | WP_001983161.1 | -
DAGK160: diacylglycerol kinase (n-C16:0) | 1,2-Diacyl-sn-glycerol (dihexadecanoyl, n-C16:0) + ATP → ADP + proton + 1,2-dihexadecanoyl-sn-glycerol 3-phosphate | cytoplasm | 2.7.1.107 | WP_001949169.1 or HMPREF1442_RS04720 | -
DAGK161: diacylglycerol kinase (n-C16:1) | 1,2-Diacyl-sn-glycerol (dihexadec-9-enoyl, n-C16:1) + ATP → ADP + proton + 1,2-dihexadec-9-enoyl-sn-glycerol 3-phosphate | cytoplasm | 2.7.1.107 | WP_001949169.1 or HMPREF1442_RS04720 | -
DASYN161: CDP-diacylglycerol synthetase (n-C16:1) | CTP + proton + 1,2-dihexadec-9-enoyl-sn-glycerol 3-phosphate → CDP-1,2-dihexadec-9-enoylglycerol + Diphosphate | cytoplasm | 2.7.7.41 | WP_001949773.1 or HMPREF1442_RS10095 or HMPREF1442_RS07150 | -
CDAPPA161: CDP-Diacylglycerol pyrophostatase (n-C16:1) | CDP-1,2-dihexadec-9-enoylglycerol + Water → CMP + 2 proton + 1,2-dihexadec-9-enoyl-sn-glycerol 3-phosphate | cytoplasm | 3.6.1.26 | HMPREF1442_RS06580 | -
PGSA161: Phosphatidylglycerol synthase (n-C16:1) | CDP-1,2-dihexadec-9-enoylglycerol + Glycerol 3-phosphate → CMP + proton + Phosphatidylglycerophosphate (dihexadec-9-enoyl, n-C16:1) | cytoplasm | 2.7.8.5 | WP_000866199.1 or HMPREF1442_RS0101745 | -
PGPP161: phosphatidylglycerol phosphate phosphatase (n-C16:1) | Water + Phosphatidylglycerophosphate (dihexadec-9-enoyl, n-C16:1) → Phosphatidylglycerol (dihexadec-9-enoyl, n-C16:1) + hydrogenphosphate | cytoplasm | 3.1.3.27 | HMPREF1442_RS05915 or WP_001949302.1 | -
PSSA161: Phosphatidylserine syntase (n-C16:1) | CDP-1,2-dihexadec-9-enoylglycerol + L-serine → CMP + proton + phosphatidylserine (dihexadec-9-enoyl, n-C16:1) | cytoplasm | 2.7.8.8 | HMPREF1442_RS03935 or WP_001943164.1 | -
PSD161: Phosphatidylserine decarboxylase (n-C16:1) | proton + phosphatidylserine (dihexadec-9-enoyl, n-C16:1) → Carbon dioxide + phosphatidylethanolamine (dihexadec-9enoyl, n-C16:1) | cytoplasm | 4.1.1.65 | WP_001983161.1 | -
DAGK180: diacylglycerol kinase (n-C18:0) | 1,2-Diacyl-sn-glycerol (dioctadecanoyl, n-C18:0) + ATP → ADP + proton + 1,2-dioctadecanoyl-sn-glycerol 3-phosphate | cytoplasm | 2.7.1.107 | WP_001949169.1 or HMPREF1442_RS04720 | -
DAGK181: diacylglycerol kinase (n-C18:1) | 1,2-Diacyl-sn-glycerol (dioctadec-11-enoyl, n-C18:1) + ATP → ADP + proton + 1,2-dioctadec-11-enoyl-sn-glycerol 3-phosphate | cytoplasm | 2.7.1.107 | HMPREF1442_RS04720 or WP_001949169.1 | -
DASYN181: CDP-diacylglycerol synthetase (n-C18:1) | CTP + proton + 1,2-dioctadec-11-enoyl-sn-glycerol 3-phosphate → CDP-1,2-dioctadec-11-enoylglycerol + Diphosphate | cytoplasm | 2.7.7.41 | WP_001949773.1 or HMPREF1442_RS10095 or HMPREF1442_RS07150 | -
CDAPPA181: CDP-Diacylglycerol pyrophostatase (n-C18:1) | CDP-1,2-dioctadec-11-enoylglycerol + Water → CMP + 2 proton + 1,2-dioctadec-11-enoyl-sn-glycerol 3-phosphate | cytoplasm | 3.6.1.26 | HMPREF1442_RS06580 | -
PGSA181: Phosphatidylglycerol synthase (n-C18:1) | CDP-1,2-dioctadec-11-enoylglycerol + Glycerol 3-phosphate → CMP + proton + Phosphatidylglycerophosphate (dioctadec-11-enoyl, n-C18:1) | cytoplasm | 2.7.8.5 | WP_000866199.1 or HMPREF1442_RS0101745 | -
PGPP181: phosphatidylglycerol phosphate phosphatase (n-C18:1) | Water + Phosphatidylglycerophosphate (dioctadec-11-enoyl, n-C18:1) → Phosphatidylglycerol (dioctadec-11-enoyl, n-C18:1) + hydrogenphosphate | cytoplasm | 3.1.3.27 | HMPREF1442_RS05915 or WP_001949302.1 | -
PSSA181: Phosphatidylserine syntase (n-C18:1) | CDP-1,2-dioctadec-11-enoylglycerol + L-serine → CMP + proton + phosphatidylserine (dioctadec-11-enoyl, n-C18:1) | cytoplasm | 2.7.8.8 | WP_001943164.1 or HMPREF1442_RS03935 | -
PSD181: Phosphatidylserine decarboxylase (n-C18:1) | proton + phosphatidylserine (dioctadec-11-enoyl, n-C18:1) → Carbon dioxide + phosphatidylethanolamine (dioctadec-11-enoyl, n-C18:1) | cytoplasm | 4.1.1.65 | WP_001983161.1 | -
EPCTX: Ethanolamine-Phosphate Cytidylyltransferase | (2-Aminoethyl)phosphonate + CTP + proton → CMP-2-aminoethylphosphonate + Diphosphate | cytoplasm | 2.7.7.14 | HMPREF1442_RS03020 | -
G3PAT120: glycerol-3-phosphate acyltransferase (C12:0) | Dodecanoyl-ACP (n-C12:0ACP) + Glycerol 3-phosphate → 1-acyl-sn-glycerol 3-phosphate(2-) + acyl carrier protein | cytoplasm | 2.3.1.15 | WP_001877123.1 or (HMPREF1442_RS08280 and HMPREF1442_RS07080) | -
AGPAT120: 1-tetradecanoyl-sn-glycerol 3-phosphate O-acyltransferase (n-C12:0) | 1-acyl-sn-glycerol 3-phosphate(2-) + Dodecanoyl-ACP (n-C12:0ACP) → acyl carrier protein + 1,2-didodecanoyl-sn-glycerol 3-phosphate | cytoplasm | 2.3.1.51 | HMPREF1442_RS09325 | -
G3PAT140: glycerol-3-phosphate acyltransferase (C14:0) | Glycerol 3-phosphate + Myristoyl-ACP (n-C14:0ACP) → 1-tetradecanoyl-sn-glycerol 3-phosphate + acyl carrier protein | cytoplasm | 2.3.1.15 | WP_001877123.1 or (HMPREF1442_RS08280 and HMPREF1442_RS07080) | -
AGPAT140: 1-tetradecanoyl-sn-glycerol 3-phosphate O-acyltransferase (n-C14:0) | 1-tetradecanoyl-sn-glycerol 3-phosphate + Myristoyl-ACP (n-C14:0ACP) → acyl carrier protein + 1,2-ditetradecanoyl-sn-glycerol 3-phosphate | cytoplasm | 2.3.1.51 | HMPREF1442_RS09325 | -
G3PAT141: glycerol-3-phosphate acyltransferase (C14:1) | Glycerol 3-phosphate + cis-tetradec-7-enoyl-[acyl-carrier protein] (n-C14:1) → 1-tetradec-7-enoyl-sn-glycerol 3-phosphate + acyl carrier protein | cytoplasm | 2.3.1.15 | WP_001877123.1 or (HMPREF1442_RS08280 and HMPREF1442_RS07080) | -
AGPAT141: 1-tetradec-7-enoyl-sn-glycerol 3-phosphate O-acyltransferase (n-C14:1) | 1-tetradec-7-enoyl-sn-glycerol 3-phosphate + cis-tetradec-7-enoyl-[acyl-carrier protein] (n-C14:1) → acyl carrier protein + 1,2-ditetradec-7-enoyl-sn-glycerol 3-phosphate | cytoplasm | 2.3.1.51 | HMPREF1442_RS09325 | -
G3PAT160: glycerol-3-phosphate acyltransferase (C16:0) | Glycerol 3-phosphate + Palmitoyl-ACP (n-C16:0ACP) → 1-hexadecanoyl-sn-glycerol 3-phosphate + acyl carrier protein | cytoplasm | 2.3.1.15 | WP_001877123.1 or (HMPREF1442_RS08280 and HMPREF1442_RS07080) | -
AGPAT160: 1-hexadecanoyl-sn-glycerol 3-phosphate O-acyltransferase (n-C16:0) | 1-hexadecanoyl-sn-glycerol 3-phosphate + Palmitoyl-ACP (n-C16:0ACP) → acyl carrier protein + 1,2-dihexadecanoyl-sn-glycerol 3-phosphate | cytoplasm | 2.3.1.51 | HMPREF1442_RS09325 | -
G3PAT161: glycerol-3-phosphate acyltransferase (C16:1) | Glycerol 3-phosphate + cis-hexadec-9-enoyl-[acyl-carrier protein] (n-C16:1) → 1-hexadec-9-enoyl-sn-glycerol 3-phosphate + acyl carrier protein | cytoplasm | 2.3.1.15 | WP_001877123.1 or (HMPREF1442_RS08280 and HMPREF1442_RS07080) | -
AGPAT161: 1-hexadec-7-enoyl-sn-glycerol 3-phosphate O-acyltransferase (n-C16:1) | 1-hexadec-9-enoyl-sn-glycerol 3-phosphate + cis-hexadec-9-enoyl-[acyl-carrier protein] (n-C16:1) → acyl carrier protein + 1,2-dihexadec-9-enoyl-sn-glycerol 3-phosphate | cytoplasm | 2.3.1.51 | HMPREF1442_RS09325 | -
G3PAT180: glycerol-3-phosphate acyltransferase (C18:0) | Glycerol 3-phosphate + Octadecanoyl-ACP (n-C18:0ACP) → 1-octadecanoyl-sn-glycerol 3-phosphate + acyl carrier protein | cytoplasm | 2.3.1.15 | WP_001877123.1 or (HMPREF1442_RS07080 and HMPREF1442_RS08280) | -
AGPAT180: 1-octadecanoyl-sn-glycerol 3-phosphate O-acyltransferase (n-C18:0) | 1-octadecanoyl-sn-glycerol 3-phosphate + Octadecanoyl-ACP (n-C18:0ACP) → acyl carrier protein + 1,2-dioctadecanoyl-sn-glycerol 3-phosphate | cytoplasm | 2.3.1.51 | HMPREF1442_RS09325 | -
G3PAT181: glycerol-3-phosphate acyltransferase (C18:1) | Glycerol 3-phosphate + cis-octadec-11-enoyl-[acyl-carrier protein] (n-C18:1) → 1-octadec-11-enoyl-sn-glycerol 3-phosphate + acyl carrier protein | cytoplasm | 2.3.1.15 | WP_001877123.1 or (HMPREF1442_RS08280 and HMPREF1442_RS07080) | -
AGPAT181: 1-octadec-7-enoyl-sn-glycerol 3-phosphate O-acyltransferase (n-C18:1) | 1-octadec-11-enoyl-sn-glycerol 3-phosphate + cis-octadec-11-enoyl-[acyl-carrier protein] (n-C18:1) → acyl carrier protein + 1,2-dioctadec-11-enoyl-sn-glycerol 3-phosphate | cytoplasm | 2.3.1.51 | HMPREF1442_RS09325 | -
G3PD1: Glycerol-3-Phosphate Dehydrogenase (NAD) | Glycerol 3-phosphate + Nicotinamide adenine dinucleotide ⇌ Dihydroxyacetone phosphate + proton + Nicotinamide adenine dinucleotide - reduced | cytoplasm | 1.1.1.94 | HMPREF1442_RS08930 or HMPREF1442_RS08930 | -
G3PD2: glycerol-3-phosphate dehydrogenase (NADP) | Glycerol 3-phosphate + Nicotinamide adenine dinucleotide phosphate → Dihydroxyacetone phosphate + proton + Nicotinamide adenine dinucleotide phosphate - reduced | cytoplasm | 1.1.1.94 | HMPREF1442_RS08930 or HMPREF1442_RS08930 | -
HMR_0634: Phosphatidylcholine:Sterol O-Acyltransferase | cholesterol + Phosphatidylcholine → lysophosphatidylcholine + cholesterol ester | cytoplasm | 2.3.1.43 | HMPREF1442_RS05245 | -
LPCHOL23AM: Lysolecithin 2,3-acylmutase | 2-Acyl-Sn-Glycero-3-Phosphocholine ⇌ lysophosphatidylcholine | cytoplasm | - | HMPREF1442_RS02705 or HMPREF1442_RS07545 or WP_001950217.1 | -
IAHDGK: anteisoheptadecanoyl-Diacylglycerol kinase | 1,2-Dianteisoheptadecanoyl-sn-glycerol + ATP → ADP + proton + 1,2-dianteisoheptadecanoyl-sn-glycerol 3-phosphate (14-methyl-hexadecanoyl, anteiso-C17) | cytoplasm | 2.7.1.107 | WP_001949169.1 or HMPREF1442_RS04720 | -
IAPDGK: anteisopentadecanoyl-Diacylglycerol kinase | 1,2-Dianteisopentadecanoyl-sn-glycerol + ATP → ADP + proton + 1,2-dianteisopentadecanoyl-sn-glycerol 3-phosphate (12-methyl-tetradecanoyl, anteiso-C15) | cytoplasm | 2.7.1.107 | HMPREF1442_RS04720 or WP_001949169.1 | -
IHDGK: isoheptadecanoyl-Diacylglycerol kinase | 1,2-Diisoheptadecanoyl-sn-glycerol + ATP → ADP + proton + 1,2-diisoheptadecanoyl-sn-glycerol 3-phosphate (15-methyl-hexadecanoyl, iso-C17) | cytoplasm | 2.7.1.107 | HMPREF1442_RS04720 or WP_001949169.1 | -
IHXDGK: isohexadecanoyl-Diacylglycerol kinase | 1,2-Diisohexadecanoyl-sn-glycerol + ATP → ADP + proton + 1,2-diisohexadecanoyl-sn-glycerol 3-phosphate (14-methyl-pentadecanoyl, iso-C16) | cytoplasm | 2.7.1.107 | HMPREF1442_RS04720 or WP_001949169.1 | -
IPDGK: isopentadecanoyl-Diacylglycerol kinase | 1,2-Diisopentadecanoyl-sn-glycerol + ATP → ADP + proton + 1,2-diisopentadecanoyl-sn-glycerol 3-phosphate (13-methyl-tetradecanoyl, iso-C15) | cytoplasm | 2.7.1.107 | WP_001949169.1 or HMPREF1442_RS04720 | -
ITDGK: isotetradecanoyl-Diacylglycerol kinase | 1,2-Diisotetradecanoyl-sn-glycerol + ATP → ADP + proton + 1,2-diisotetradecanoyl-sn-glycerol 3-phosphate (12-methyl-tridecanoyl, iso-C14) | cytoplasm | 2.7.1.107 | HMPREF1442_RS04720 or WP_001949169.1 | -
MEAPCT: CTP:N-methylethanolamine-phosphate cytidylyltransferase | N-methylethanolaminium phosphate(1-) + CTP + proton ⇌ CDP-N-methylethanolamine + Diphosphate | cytoplasm | - | HMPREF1442_RS03680 | -
PETHCT: Phosphoethanolamine Cytidyltransferase | CTP + O-phosphonatoethanaminium(1-) + proton → CDP-ethanolamine(1-) + Diphosphate | cytoplasm | 2.7.7.14 | HMPREF1442_RS03020 | -
AGLPET: Alkyl Acylglycerol Phosphoethanolamine Transferase | 1-alkyl 2-acylglycerol + CDP-ethanolamine(1-) + proton → 1-alkyl 2-acylglycerol 3-phosphoethanolamine + CMP + Water | cytoplasm | - | WP_001948562.1 or HMPREF1442_RS05635 | -